One subsystem of Path2Models BMID000000142454, a genome-scale metabolic model of Escherichia coli O44:H18 (strain 042 / EAEC): 43 reactions and 47 genes.
The model assigns no subsystems; reactions are grouped by the KEGG pathway of their KEGG reaction, so a group may be only a fragment of its pathway. Arrows are two-way because the pipeline did not curate directions.

1. Bilirubin beta-diglucuronide glucuronosohydrolase, EC 1.-.-.-, 3.2.1.31
   bis(beta-glucosyluronate)bilirubin + 2 H2O + 3 AH2 ⇌ 2 D-glucopyranuronate + 3 an oxidized electron acceptor + D-Urobilinogen  (intracellular)
   Genes: EC042_1785

2. protoheme IX farnesyltransferase, EC 2.5.1.-
   H2O + heme b + Farnesyl diphosphate ⇌ diphosphate(3-) + ferroheme o  (intracellular)
   Genes: EC042_0466 or MetaCyc_GCV7_471_MONOMER

3. L-glutamate:tRNA(Glu) ligase (AMP-forming), EC 6.1.1.17, 6.1.1.24
   ATP + L-glutamate + tRNA(Glu) ⇌ diphosphate(3-) + AMP + L-glutamyl-tRNA(Glu)  (intracellular)
   Genes: EC042_2616 or MetaCyc_GCV7_2643_MONOMER

4. L-glutamate-semialdehyde: NADP+ oxidoreductase(L-glutamyl-tRNA(Glu)-forming), EC 1.2.1.70
   H(+) + NADPH + L-glutamyl-tRNA(Glu) ⇌ (S)-4-amino-5-oxopentanoic acid zwitterion + NADP(+) + tRNA(Glu)  (intracellular)
   Genes: EC042_1267 or MetaCyc_GCV7_1274_MONOMER

5. (S)-4-Amino-5-oxopentanoate 4,5-aminomutase, EC 5.4.3.8
   5-aminolevulinate ⇌ (S)-4-amino-5-oxopentanoic acid zwitterion  (intracellular)
   Genes: EC042_0154 or MetaCyc_GCV7_152_MONOMER

6. magnesium-protoporphyrin-IX 13-monomethyl ester,NADPH:oxygen oxidoreductase (hydroxylating), EC 1.14.13.81
   H2O + NADP(+) + 131-hydroxy-magnesium-protoporphyrin IX 13-monomethyl ester ⇌ H(+) + dioxygen + NADPH + magnesium-protoporphyrin IX 13-monomethyl ester  (intracellular)

7. S-adenosyl-L-methionine:magnesium-protoporphyrin-IX O-methyltransferase, EC 2.1.1.11
   S-adenosyl-L-homocysteine + magnesium-protoporphyrin IX 13-monomethyl ester ⇌ S-adenosyl-L-methionine + Mg-protoporphyrin  (intracellular)

8. coproporphyrinogen-III:S-adenosyl-L-methionine oxidoreductase(decarboxylating), EC 1.3.99.22
   2 CO(2) + 2 5'-deoxyadenosine + protoporphyrinogen(2-) + 2 L-methionine zwitterion ⇌ 2 S-adenosyl-L-methionine + coproporphyrinogen III(4-)  (intracellular)
   Genes: EC042_3162 or EC042_3797 or EC042_4240 or EC042_2644 or MetaCyc_GCV7_3199_MONOMER or MetaCyc_GCV7_4302_MONOMER

9. S-adenosyl-L-methionine:uroporphyrin-III C-methyltransferase, EC 2.1.1.107
   H(+) + 2 S-adenosyl-L-homocysteine + dihydrosirohydrochlorin ⇌ 2 S-adenosyl-L-methionine + uroporphyrinogen III(8-)  (intracellular)
   Genes: EC042_3630 or EC042_4178

10. S-adenosyl-L-methionine:precorrin-4 C11 methyltransferase, EC 2.1.1.133
   H(+) + precorrin-5(8-) + S-adenosyl-L-homocysteine ⇌ precorrin-4(8-) + S-adenosyl-L-methionine  (intracellular)

11. Uroporphyrinogen-III carboxy-lyase, EC 4.1.1.37
   4 H(+) + uroporphyrinogen III(8-) ⇌ 4 CO(2) + coproporphyrinogen III(4-)  (intracellular)
   Genes: EC042_4364 or MetaCyc_GCV7_4430_MONOMER

12. Coproporphyrinogen:oxygen oxidoreductase(decarboxylating), EC 1.3.3.3
   2 H(+) + dioxygen + coproporphyrinogen III(4-) ⇌ 2 CO(2) + 2 H2O + protoporphyrinogen(2-)  (intracellular)
   Genes: EC042_2644 or EC042_3162 or EC042_3797 or EC042_4240 or MetaCyc_GCV7_2676_MONOMER or MetaCyc_GCV7_3841_MONOMER

13. Uroporphyrinogen I carboxy-lyase, EC 4.1.1.37
   4 H(+) + uroporphyrinogen I ⇌ 4 CO(2) + coproporphyrinogen I  (intracellular)
   Genes: EC042_4364 or MetaCyc_GCV7_4430_MONOMER

14. protoporphyrinogen IX:menaquinone oxidoreductase, EC 1.3.5.3
   Protoporphyrin + 3 Menaquinol ⇌ protoporphyrinogen(2-) + 3 Menaquinone  (intracellular)
   Genes: EC042_4228

15. protoporphyrinogen-IX:oxygen oxidoreductase, EC 1.3.3.4
   3 hydrogen peroxide + Protoporphyrin ⇌ protoporphyrinogen(2-) + 3 dioxygen  (intracellular)
   Genes: EC042_4228 or MetaCyc_GCV7_4285_MONOMER

16. Fe(II):oxygen oxidoreductase, EC 1.16.3.1
   4 H(+) + 4 Fe(2+) + dioxygen ⇌ 4 Fe(3+) + 2 H2O  (intracellular)
   Genes: EC042_2068 or MetaCyc_GCV7_2081_MONOMER

17. magnesium-protoporphyrin-IX 13-monomethyl ester,NADPH:oxygen oxidoreductase (hydroxylating), EC 1.14.13.81
   2 H2O + NADP(+) + 131-oxo-magnesium-protoporphyrin IX 13-monomethyl ester ⇌ H(+) + dioxygen + NADPH + 131-hydroxy-magnesium-protoporphyrin IX 13-monomethyl ester  (intracellular)

18. magnesium-protoporphyrin-IX 13-monomethyl ester,NADPH:oxygen oxidoreductase (hydroxylating), EC 1.14.13.81
   2 H2O + NADP(+) + divinyl protochlorophyllide a ⇌ H(+) + dioxygen + NADPH + 131-oxo-magnesium-protoporphyrin IX 13-monomethyl ester  (intracellular)

19. Hydroxymethylbilane hydro-lyase(cyclizing), EC 4.2.1.75
   H2O + uroporphyrinogen III(8-) ⇌ preuroporphyrinogen(8-)  (intracellular)
   Genes: EC042_4179

20. porphobilinogen:(4-[2-carboxyethyl]-3-[carboxymethyl]pyrrol-2-yl)methyltransferase (hydrolysing), EC 2.5.1.61, 4.2.1.24, 4.3.1.8
   H2O + 4 porphobilinogen(1-) ⇌ 4 NH4(+) + preuroporphyrinogen(8-)  (intracellular)
   Genes: EC042_4180

21. Magnesium-protoporphyrin IX chelatase, EC 6.6.1.1
   H2O + ATP + Mg(2+) + Protoporphyrin ⇌ 3 H(+) + ADP + phosphate + Mg-protoporphyrin  (intracellular)
   Genes: MetaCyc_GCV7_4197_MONOMER

22. Chlorophyllide-a:NADP+ 7,8-oxidoreductase, EC 1.3.1.33
   H(+) + NADPH + monovinyl protochlorophyllide a ⇌ NADP(+) + chlorophyllide a  (intracellular)

23. ATP-dependent ferredoxin:protochlorophyllide-a 7,8-oxidoreductase, EC 1.3.7.7
   reduced ferredoxin + 2 ATP + chlorophyllide a ⇌ oxidized ferredoxin + 2 ADP + 2 phosphate + monovinyl protochlorophyllide a  (intracellular)

24. chlorophyllide-a:NADP+ oxidoreductase, EC 1.3.1.33, 1.3.1.75
   H(+) + NADPH + divinyl protochlorophyllide a ⇌ NADP(+) + monovinyl protochlorophyllide a  (intracellular)

25. R05222, EC 2.7.7.62
   H(+) + GTP + adenosylcobinamide phosphate(1-) ⇌ diphosphate(3-) + adenosylcobinamide-GDP  (intracellular)
   Genes: EC042_2231 or MetaCyc_GCV7_2253_MONOMER

26. R05223, EC 2.7.8.26
   H(+) + GMP(3-) + adenosylcobalamin ⇌ adenosylcobinamide-GDP + alpha-ribazole  (intracellular)
   Genes: EC042_2230 or MetaCyc_GCV7_2252_MONOMER

27. R04594, EC 3.1.3.73
   alpha-ribazole + phosphate ⇌ alpha-ribazole 5'-phosphate(2-) + H2O  (intracellular)
   Genes: EC042_0673 or MetaCyc_GCV7_672_MONOMER

28. Nicotinate-nucleotide:dimethylbenzimidazole phospho-D-ribosyltransferase, EC 2.4.2.21
   H(+) + alpha-ribazole 5'-phosphate(2-) + nicotinate ⇌ 5,6-dimethylbenzimidazole + nicotinate beta-D-ribonucleotide  (intracellular)
   Genes: EC042_2229 or MetaCyc_GCV7_2251_MONOMER

29. protoheme ferro-lyase (protoporphyrin-forming), EC 4.99.1.1
   2 H(+) + heme b ⇌ Fe(2+) + Protoporphyrin  (intracellular)
   Genes: EC042_0513 or MetaCyc_GCV7_517_MONOMER

30. S-Adenosyl-L-methionine:uroporphyrin-III C-methyltransferase, EC 4.99.1.4
   H(+) + 2 H(+) + siroheme ⇌ Fe(2+) + sirohydrochlorin  (intracellular)
   Genes: EC042_3630

31. S-Adenosyl-L-methionine:uroporphyrin-III C-methyltransferase, EC 1.3.1.76, 2.1.1.107
   H(+) + NADH(2-) + sirohydrochlorin ⇌ NAD(+) + dihydrosirohydrochlorin  (intracellular)
   Genes: EC042_3630

32. NADH:cob(III)alamine oxidoreductase, EC 1.16.1.3
   H(+) + 2 H2O + NAD(+) + 2 cob(II)alamin ⇌ 2 H(+) + NADH(2-) + 2 hydroxocobalamin  (intracellular)
   Genes: EC042_4222

33. 5-aminolevulinate hydro-lyase (adding 5-aminolevulinate and cyclizing; porphobilinogen-forming), EC 4.2.1.24
   H(+) + 2 H2O + porphobilinogen(1-) ⇌ 2 5-aminolevulinate  (intracellular)
   Genes: EC042_0403 or MetaCyc_GCV7_410_MONOMER

34. ATP:cob(I)yrinic acid-a,c-diamide Cobeta-adenosyltransferase, EC 2.5.1.17
   H(+) + ATP + Cob(I)yrinate a,c diamide ⇌ adenosylcob(III)yrinate a,c-diamide + triphosphate(4-)  (intracellular)
   Genes: EC042_0748 or EC042_1395

35. R05225, EC 6.3.5.10
   4 H(+) + 4 ADP + adenosylcobyrate + 4 L-glutamate + 4 phosphate ⇌ adenosylcob(III)yrinate a,c-diamide + 4 H2O + 4 ATP + 4 L-glutamine zwitterion  (intracellular)

36. R05224, EC 6.3.5.9
   2 H2O + 2 ATP + 2 L-glutamine zwitterion + hydrogenobyrinate ⇌ 2 H(+) + 2 ADP + 2 L-glutamate + 2 phosphate + hydrogenobyrinate a,c-diamide  (intracellular)

37. hydrogenobyrinic-acid-a,c-diamide:cobalt cobalt-ligase (ADP-forming), EC 6.6.1.2
   H2O + ATP + Co(2+) + hydrogenobyrinate a,c-diamide ⇌ 3 H(+) + ADP + phosphate + cob(II)yrinic acid a,c diamide(4-)  (intracellular)

38. ATP:cobinamide Cobeta-adenosyltransferase, EC 2.5.1.17
   H(+) + cob(I)inamide + ATP ⇌ triphosphate(4-) + adenosylcobinamide  (intracellular)
   Genes: EC042_0748 or EC042_1395 or MetaCyc_GCV7_750_MONOMER or MetaCyc_GCV7_1407_MONOMER or MetaCyc_GCV7_2690_MONOMER

39. R05221, EC 2.7.1.156
   H(+) + ADP + adenosylcobinamide phosphate(1-) ⇌ ATP + adenosylcobinamide  (intracellular)
   Genes: EC042_2231

40. R06558, EC 2.7.1.156
   H(+) + GTP + adenosylcobinamide ⇌ H(+) + GDP(2-) + adenosylcobinamide phosphate(1-)  (intracellular)
   Genes: EC042_2231

41. adenosylcobyric acid:(R)-1-aminopropan-2-yl phosphate ligase, EC 6.3.1.10
   H(+) + ADP + adenosylcobinamide phosphate(1-) + phosphate ⇌ (R)-1-ammoniopropan-2-yl phosphate(1-) + ATP + adenosylcobyrate  (intracellular)

42. ATP:cob(I)alamin Co-beta-adenosyltransferase, EC 2.5.1.17
   H(+) + ATP + cob(I)alamin ⇌ triphosphate(4-) + adenosylcobalamin  (intracellular)
   Genes: EC042_2658 or MetaCyc_GCV7_750_MONOMER or MetaCyc_GCV7_1407_MONOMER or MetaCyc_GCV7_2690_MONOMER

43. Precorrin 8X 11,12-methylmutase, EC 5.4.1.2
   H(+) + precorrin-8X(7-) ⇌ hydrogenobyrinate  (intracellular)

Genes: EC042_3162, EC042_3797, EC042_4240, EC042_2644, MetaCyc_GCV7_3199_MONOMER, MetaCyc_GCV7_4302_MONOMER, EC042_4222, MetaCyc_GCV7_2676_MONOMER, MetaCyc_GCV7_3841_MONOMER, EC042_1785, EC042_0466, MetaCyc_GCV7_471_MONOMER, EC042_0513, MetaCyc_GCV7_517_MONOMER, EC042_2068, MetaCyc_GCV7_2081_MONOMER, EC042_4364, MetaCyc_GCV7_4430_MONOMER, EC042_4179, EC042_3630, EC042_4178, EC042_4180, EC042_0403, MetaCyc_GCV7_410_MONOMER, EC042_0154, MetaCyc_GCV7_152_MONOMER, EC042_1267, MetaCyc_GCV7_1274_MONOMER, EC042_2616, MetaCyc_GCV7_2643_MONOMER, EC042_0748, EC042_1395, MetaCyc_GCV7_750_MONOMER, MetaCyc_GCV7_1407_MONOMER, MetaCyc_GCV7_2690_MONOMER, EC042_2231, EC042_2658, MetaCyc_GCV7_2253_MONOMER, EC042_2230, MetaCyc_GCV7_2252_MONOMER, EC042_0673, MetaCyc_GCV7_672_MONOMER, EC042_2229, MetaCyc_GCV7_2251_MONOMER, EC042_4228, MetaCyc_GCV7_4285_MONOMER, MetaCyc_GCV7_4197_MONOMER

Subsystem: Porphyrin and chlorophyll metabolism